Ascorbate and aldarate metabolism in an organism or community that the file does not name
Subsystem of Pseudomonas_E_sp_S36_bc31_testmultiplegenomes (TheMEMOLab/SalmonMicrobialGenomeAtlas_SMGA), a genome-scale metabolic model of an organism or community that the file does not name. It holds 6 reactions and 6 genes.
The model file names no subsystems; reactions are grouped by the subsystem or pathway that their identifiers have in BiGG, VMH, KEGG or MetaCyc, so a group may be only a fragment of its pathway.

reaction | equation | compartment | EC | gene rule | PMID
R_rxn01830: L Arabinono 1 4 lactone lactonohydrolase | H2O + ab14lac_L → H+ + arabt_L | cytosol | 3.1.1.15 | Pseudomonas_E_sp._S36_bc31__testmultiplegenomes.RAST.CDS.6037 | -
R_rxn01828: L Arabinonate hydro lyase | arabt_L → H2O + 2ddpent | cytosol | 4.2.1.25 | Pseudomonas_E_sp._S36_bc31__testmultiplegenomes.RAST.CDS.1578 | -
R_rxn01989: D Glucarate hydro lyase | D-Glucarate → H2O + 5-Dehydro-4-deoxy-D-glucarate | cytosol | 4.2.1.40 | Pseudomonas_E_sp._S36_bc31__testmultiplegenomes.RAST.CDS.598 | -
R_rxn01634: 5 Dehydro 4 deoxy D glucarate hydro lyase decarboxylating | H+ + 5-Dehydro-4-deoxy-D-glucarate → H2O + CO2 + 2 5 Dioxopentanoate | cytosol | 4.2.1.41 | Pseudomonas_E_sp._S36_bc31__testmultiplegenomes.RAST.CDS.601 or Pseudomonas_E_sp._S36_bc31__testmultiplegenomes.RAST.CDS.3266 | -
R_rxn03887: galactarate hydro lyase 5 dehydro 4 deoxy D glucarate forming | D Galactarate → H2O + 5-Dehydro-4-deoxy-D-glucarate | cytosol | 4.2.1.42 | Pseudomonas_E_sp._S36_bc31__testmultiplegenomes.RAST.CDS.3262 | -
R_rxn07845: D glucarate hydro lyase | D-Glucarate → H2O + 2dh3dglc | cytosol | 4.2.1.40 | Pseudomonas_E_sp._S36_bc31__testmultiplegenomes.RAST.CDS.598 | -